Caprolactam degradation in Rivularia sp. PCC 7116
Subsystem of Path2Models BMID000000142646, a genome-scale metabolic model of Rivularia sp. PCC 7116. It holds 1 reaction and 1 gene.
The model assigns no subsystems; reactions are grouped by the KEGG pathway of their KEGG reaction, so a group may be only a fragment of its pathway. Arrows are two-way because the pipeline did not curate directions.

reaction | equation | compartment | EC | gene rule | PMID
MNXR15422_i: epsilon-Caprolactone lactonohydrolase | H2O + hexano-6-lactone <-> H(+) + 6-hydroxyhexanoate | intracellular | 3.1.1.-, 3.1.1.17 | Riv7116_3288 | -